Sterol Metabolism in Saccharomyces cerevisiae S288C
Subsystem of iMM904_NADcorrected_1127_MTHFDi (tlawrence3/Tasmanian-Devil), a genome-scale metabolic model of Saccharomyces cerevisiae S288C. It holds 47 reactions and 31 genes.

1. C s24 sterol reductase endoplamic reticular (C24STRer), EC 1.3.1.71
   Ergosta 5 7 22 24 28 tetraen 3beta ol + H + Nicotinamide adenine dinucleotide phosphate reduced => Ergosterol + NADP+  (endoplasmic_reticulum)
   Genes: ERG4 [YGL012W]

2. episterol ester hydrolase yeast specific extracellular (EPISTESTH_SCe)
   0.01 episterol ester yeast specific + H2O => 0.01 episterol + H + 0.02 Hexadecanoate n C160 + 0.655 Hexadecenoate n C161 + 0.01 hexacosanoate n C260 + 0.03 octadecanoate n C180 + 0.27 octadecenoate n C181 + 0.015 tetradecanoate n C140  (extracellular)
   Genes: YEH2 [YLR020C]

3. ergosterol ester hydrolase yeast specific extracellular (ERGSTESTH_SCe)
   0.01 ergosterol ester yeast specific + H2O => 0.01 Ergosterol + H + 0.02 Hexadecanoate n C160 + 0.655 Hexadecenoate n C161 + 0.01 hexacosanoate n C260 + 0.03 octadecanoate n C180 + 0.27 octadecenoate n C181 + 0.015 tetradecanoate n C140  (extracellular)
   Genes: YEH2 [YLR020C]

4. fecosterol ester hydrolase yeast specific extracellular (FECOSTESTH_SCe)
   0.01 fecosterol ester yeast specific + H2O => 0.01 fecosterol + H + 0.02 Hexadecanoate n C160 + 0.655 Hexadecenoate n C161 + 0.01 hexacosanoate n C260 + 0.03 octadecanoate n C180 + 0.27 octadecenoate n C181 + 0.015 tetradecanoate n C140  (extracellular)
   Genes: YEH2 [YLR020C]

5. Hydroxymethylglutaryl CoA synthase mitochondrial (HMGCOASm), EC 2.3.3.10
   Coenzyme_A + H + Hydroxymethylglutaryl_CoA <=> Acetoacetyl_CoA + Acetyl_CoA + H2O  (mitochondrion)
   Genes: ERG13 [YML126C]

6. lanosterol ester hydrolase yeast specific extracellular (LANOSTESTH_SCe)
   H2O + 0.01 lanosterol ester yeast specific => H + 0.02 Hexadecanoate n C160 + 0.655 Hexadecenoate n C161 + 0.01 hexacosanoate n C260 + 0.01 Lanosterol + 0.03 octadecanoate n C180 + 0.27 octadecenoate n C181 + 0.015 tetradecanoate n C140  (extracellular)
   Genes: YEH2 [YLR020C]

7. lanosterol synthase (LNSTLS), EC 5.4.99.7
   S Squalene 2 3 epoxide => Lanosterol  (cytoplasm)
   Genes: ERG7 [YHR072W]

8. Acyl CoAlanosterol acyltransferase yeast specific (LANOSTAT_SC)
   0.655 Hexadecenoyl CoA n C161CoA + 0.01 Hexacosanoyl CoA n C260CoA + 0.01 Lanosterol + 0.27 Octadecenoyl CoA n C181CoA + 0.02 Palmitoyl CoA n C160CoA + 0.03 Stearoyl CoA n C180CoA + 0.015 Tetradecanoyl CoA n C140CoA => Coenzyme_A + 0.01 lanosterol ester yeast specific  (cytoplasm)
   Genes: ARE1 [YCR048W]

9. Hydroxymethylglutaryl CoA reductase (HMGCOAR), EC 1.1.1.34
   Coenzyme_A + R Mevalonate + 2 NADP+ <=> 2 H + Hydroxymethylglutaryl_CoA + 2 Nicotinamide adenine dinucleotide phosphate reduced  (cytoplasm)
   Genes: HMG2 [YLR450W] or HMG1 [YML075C]

10. Hydroxymethylglutaryl CoA synthase (HMGCOAS), EC 2.3.3.10
   Coenzyme_A + H + Hydroxymethylglutaryl_CoA <=> Acetoacetyl_CoA + Acetyl_CoA + H2O  (cytoplasm)
   Genes: ERG13 [YML126C]

11. lanosterol ester hydrolase yeast specific (LANOSTESTH_SC)
   H2O + 0.01 lanosterol ester yeast specific => H + 0.02 Hexadecanoate n C160 + 0.655 Hexadecenoate n C161 + 0.01 hexacosanoate n C260 + 0.01 Lanosterol + 0.03 octadecanoate n C180 + 0.27 octadecenoate n C181 + 0.015 tetradecanoate n C140  (cytoplasm)
   Genes: TGL1 [YKL140W] or YEH1 [YLL012W]

12. cytochrome P450 lanosterol 14 alpha demethylase NADP (LNS14DM)
   2 H + Lanosterol + 3 Nicotinamide adenine dinucleotide phosphate reduced + 3 O2 => 4 4 dimethylcholesta 8 14 24 trienol + Formate + 4 H2O + 3 NADP+  (cytoplasm)
   Genes: ERG11 [YHR007C] and NCP1 [YHR042W]

13. C 14 sterol reductase (C14STR)
   4 4 dimethylcholesta 8 14 24 trienol + H + Nicotinamide adenine dinucleotide phosphate reduced => 4 4 dimethylzymosterol + NADP+  (cytoplasm)
   Genes: ERG24 [YNL280C]

14. C 4 sterol methyl oxidase 4 4 dimethylzymosterol (C4STMO1)
   4 4 dimethylzymosterol + 3 H + 3 Nicotinamide adenine dinucleotide phosphate reduced + 3 O2 => 4 Methylzymosterol intermediate 1 + 4 H2O + 3 NADP+  (cytoplasm)
   Genes: ERG25 [YGR060W]

15. C 3 sterol dehydrogenase 4 methylzymosterol (C3STDH1), EC 5.3.3.1
   4 Methylzymosterol intermediate 1 + NAD+ => 4 Methylzymosterol intermediate 2 + CO2 + H + Nicotinamide adenine dinucleotide reduced  (cytoplasm)
   Genes: ERG26 [YGL001C]

16. C 3 sterol keto reductase 4 methylzymosterol (C3STKR1), EC 1.1.1.270
   4 Methylzymosterol intermediate 2 + H + Nicotinamide adenine dinucleotide phosphate reduced => 4_methylzymosterol + NADP+  (cytoplasm)
   Genes: ERG27 [YLR100W]

17. C 4 sterol methyl oxidase 4 methylzymosterol (C4STMO2)
   4_methylzymosterol + 3 H + 3 Nicotinamide adenine dinucleotide phosphate reduced + 3 O2 => 4 H2O + 3 NADP+ + zymosterol intermediate 1  (cytoplasm)
   Genes: ERG25 [YGR060W]

18. C 3 sterol dehydrogenase zymosterol (C3STDH2), EC 5.3.3.1
   NAD+ + zymosterol intermediate 1 => CO2 + H + Nicotinamide adenine dinucleotide reduced + zymosterol intermediate 2  (cytoplasm)
   Genes: ERG26 [YGL001C]

19. C 3 sterol keto reductase zymosterol (C3STKR2)
   H + Nicotinamide adenine dinucleotide phosphate reduced + zymosterol intermediate 2 => NADP+ + zymosterol  (cytoplasm)
   Genes: ERG27 [YLR100W]

20. cholestenol delta isomerase lumped reaction (CHLSTI), EC 5.3.3.5
   S Adenosyl L methionine + O2 + zymosterol => S Adenosyl L homocysteine + Ergosta 5 7 22 24 28 tetraen 3beta ol + 2 H2O + H  (cytoplasm)

21. S adenosyl methionine delta 24 sterol c methyltransferase (SAM24MT), EC 2.1.1.41
   S Adenosyl L methionine + zymosterol => S Adenosyl L homocysteine + fecosterol + H  (cytoplasm)
   Genes: ERG6 [YML008C]

22. C 8 sterol isomerase (C8STI)
   fecosterol => episterol  (cytoplasm)
   Genes: ERG2 [YMR202W]

23. C 5 sterol desaturase (C5STDS)
   episterol + H + Nicotinamide adenine dinucleotide phosphate reduced + O2 => ergosta 5 7 24 28 trienol + 2 H2O + NADP+  (cytoplasm)
   Genes: ERG3 [YLR056W]

24. C 22 sterol desaturase NADP (C22STDS)
   ergosta 5 7 24 28 trienol + H + Nicotinamide adenine dinucleotide phosphate reduced + O2 => Ergosta 5 7 22 24 28 tetraen 3beta ol + 2 H2O + NADP+  (cytoplasm)
   Genes: ERG5 [YMR015C] and NCP1 [YHR042W]

25. C 22 sterol desaturase NAD (C22STDSx)
   ergosta 5 7 24 28 trienol + H + Nicotinamide adenine dinucleotide reduced + O2 => Ergosta 5 7 22 24 28 tetraen 3beta ol + 2 H2O + NAD+  (cytoplasm)
   Genes: (CBR1 [YIL043C] and CYB5 [YNL111C] and ERG5 [YMR015C]) or (CYB5 [YNL111C] and ERG5 [YMR015C] and MCR1 [YKL150W])

26. Acyl CoAepisterol acyltransferase yeast specific (EPISTAT_SC)
   0.01 episterol + 0.655 Hexadecenoyl CoA n C161CoA + 0.01 Hexacosanoyl CoA n C260CoA + 0.27 Octadecenoyl CoA n C181CoA + 0.02 Palmitoyl CoA n C160CoA + 0.03 Stearoyl CoA n C180CoA + 0.015 Tetradecanoyl CoA n C140CoA => Coenzyme_A + 0.01 episterol ester yeast specific  (cytoplasm)
   Genes: ARE1 [YCR048W]

27. episterol ester hydrolase yeast specific (EPISTESTH_SC)
   0.01 episterol ester yeast specific + H2O => 0.01 episterol + H + 0.02 Hexadecanoate n C160 + 0.655 Hexadecenoate n C161 + 0.01 hexacosanoate n C260 + 0.03 octadecanoate n C180 + 0.27 octadecenoate n C181 + 0.015 tetradecanoate n C140  (cytoplasm)
   Genes: YEH1 [YLL012W] or TGL1 [YKL140W]

28. Acyl CoAfecosterol acyltransferase yeast specific (FECOSTAT_SC)
   0.01 fecosterol + 0.655 Hexadecenoyl CoA n C161CoA + 0.01 Hexacosanoyl CoA n C260CoA + 0.27 Octadecenoyl CoA n C181CoA + 0.02 Palmitoyl CoA n C160CoA + 0.03 Stearoyl CoA n C180CoA + 0.015 Tetradecanoyl CoA n C140CoA => Coenzyme_A + 0.01 fecosterol ester yeast specific  (cytoplasm)
   Genes: ARE1 [YCR048W]

29. fecosterol ester hydrolase yeast specific (FECOSTESTH_SC)
   0.01 fecosterol ester yeast specific + H2O => 0.01 fecosterol + H + 0.02 Hexadecanoate n C160 + 0.655 Hexadecenoate n C161 + 0.01 hexacosanoate n C260 + 0.03 octadecanoate n C180 + 0.27 octadecenoate n C181 + 0.015 tetradecanoate n C140  (cytoplasm)
   Genes: TGL1 [YKL140W] or YEH1 [YLL012W]

30. Acyl CoAzymosterol acyltransferase yeast specific (ZYMSTAT_SC)
   0.655 Hexadecenoyl CoA n C161CoA + 0.01 Hexacosanoyl CoA n C260CoA + 0.27 Octadecenoyl CoA n C181CoA + 0.02 Palmitoyl CoA n C160CoA + 0.03 Stearoyl CoA n C180CoA + 0.015 Tetradecanoyl CoA n C140CoA + 0.01 zymosterol => Coenzyme_A + 0.01 zymosterol ester yeast specific  (cytoplasm)
   Genes: ARE1 [YCR048W]

31. zymosterol ester hydrolase yeast specific (ZYMSTESTH_SC)
   H2O + 0.01 zymosterol ester yeast specific => H + 0.02 Hexadecanoate n C160 + 0.655 Hexadecenoate n C161 + 0.01 hexacosanoate n C260 + 0.03 octadecanoate n C180 + 0.27 octadecenoate n C181 + 0.015 tetradecanoate n C140 + 0.01 zymosterol  (cytoplasm)
   Genes: TGL1 [YKL140W] or YEH1 [YLL012W]

32. cytochrome P450 lanosterol 14 alpha demethylase NAD (LNS14DMx)
   2 H + Lanosterol + 3 Nicotinamide adenine dinucleotide reduced + 3 O2 => 4 4 dimethylcholesta 8 14 24 trienol + Formate + 4 H2O + 3 NAD+  (cytoplasm)
   Genes: (CYB5 [YNL111C] and ERG11 [YHR007C] and MCR1 [YKL150W]) or (CBR1 [YIL043C] and CYB5 [YNL111C] and ERG11 [YHR007C])

33. mevalonate kinase atp (MEVK1), EC 2.7.1.36
   ATP + R Mevalonate => R 5 Phosphomevalonate + ADP + H  (cytoplasm)
   Genes: ERG12 [YMR208W]

34. phosphomevalonate kinase (PMEVK), EC 2.7.4.2
   R 5 Phosphomevalonate + ATP => R 5 Diphosphomevalonate + ADP  (cytoplasm)
   Genes: ERG8 [YMR220W]

35. diphosphomevalonate decarboxylase (DPMVD), EC 4.1.1.33
   R 5 Diphosphomevalonate + ATP => ADP + CO2 + Isopentenyl_diphosphate + Phosphate  (cytoplasm)
   Genes: MVD1 [YNR043W]

36. dimethylallyltranstransferase (DMATT), EC 2.5.1.1
   Dimethylallyl_diphosphate + Isopentenyl_diphosphate => Geranyl_diphosphate + Diphosphate  (cytoplasm)
   Genes: ERG20 [YJL167W]

37. geranyltranstransferase (GRTT), EC 2.5.1.10
   Geranyl_diphosphate + Isopentenyl_diphosphate => Farnesyl_diphosphate + Diphosphate  (cytoplasm)
   Genes: ERG20 [YJL167W]

38. farnesyltranstransferase (FRTT), EC 2.5.1.29
   Farnesyl_diphosphate + Isopentenyl_diphosphate => Geranylgeranyl_diphosphate + Diphosphate  (cytoplasm)
   Genes: BTS1 [YPL069C]

39. Squalene synthase (SQLS), EC 2.5.1.21
   2 Farnesyl_diphosphate + H + Nicotinamide adenine dinucleotide phosphate reduced => NADP+ + 2 Diphosphate + Squalene  (cytoplasm)
   Genes: ERG9 [YHR190W]

40. isopentenyl diphosphate D isomerase (IPDDI), EC 5.3.3.2
   Isopentenyl_diphosphate <=> Dimethylallyl_diphosphate  (cytoplasm)
   Genes: IDI1 [YPL117C]

41. mevalonate kinase ctp (MEVK2), EC 2.7.1.36
   CTP + R Mevalonate => R 5 Phosphomevalonate + CDP + H  (cytoplasm)
   Genes: ERG12 [YMR208W]

42. mevalonate kinase gtp (MEVK3), EC 2.7.1.36
   GTP + R Mevalonate => R 5 Phosphomevalonate + GDP + H  (cytoplasm)
   Genes: ERG12 [YMR208W]

43. mevalonate kinase utp (MEVK4), EC 2.7.1.36
   R Mevalonate + UTP => R 5 Phosphomevalonate + H + UDP  (cytoplasm)
   Genes: ERG12 [YMR208W]

44. Squalene epoxidase endoplasmic reticular NADP (SQLEr), EC 1.14.13.132, 1.14.14.17, 1.14.99.7
   H + Nicotinamide adenine dinucleotide phosphate reduced + O2 + Squalene => S Squalene 2 3 epoxide + H2O + NADP+  (endoplasmic_reticulum)
   Genes: ERG1 [YGR175C] and NCP1 [YHR042W]

45. zymosterol ester hydrolase yeast specific extracellular (ZYMSTESTH_SCe)
   H2O + 0.01 zymosterol ester yeast specific => H + 0.02 Hexadecanoate n C160 + 0.655 Hexadecenoate n C161 + 0.01 hexacosanoate n C260 + 0.03 octadecanoate n C180 + 0.27 octadecenoate n C181 + 0.015 tetradecanoate n C140 + 0.01 zymosterol  (extracellular)
   Genes: YEH2 [YLR020C]

46. Acyl CoAergosterol acyltransferase yeast specific (ERGSTAT_SC)
   0.01 Ergosterol + 0.655 Hexadecenoyl CoA n C161CoA + 0.01 Hexacosanoyl CoA n C260CoA + 0.27 Octadecenoyl CoA n C181CoA + 0.02 Palmitoyl CoA n C160CoA + 0.03 Stearoyl CoA n C180CoA + 0.015 Tetradecanoyl CoA n C140CoA => Coenzyme_A + 0.01 ergosterol ester yeast specific  (cytoplasm)
   Genes: ARE1 [YCR048W] or ARE2 [YNR019W]

47. ergosterol ester hydrolase yeast specific (ERGSTESTH_SC)
   0.01 ergosterol ester yeast specific + H2O => 0.01 Ergosterol + H + 0.02 Hexadecanoate n C160 + 0.655 Hexadecenoate n C161 + 0.01 hexacosanoate n C260 + 0.03 octadecanoate n C180 + 0.27 octadecenoate n C181 + 0.015 tetradecanoate n C140  (cytoplasm)
   Genes: TGL1 [YKL140W] or YEH1 [YLL012W]